Glycine, serine, alanine, and threonine metabolism in an organism or community that the file does not name
Subsystem of L_fermentum (behzadk/ParaGEM), a genome-scale metabolic model of an organism or community that the file does not name. It holds 3 reactions and 2 genes.
The model file names no subsystems; reactions are grouped by the subsystem or pathway that their identifiers have in BiGG, VMH, KEGG or MetaCyc, so a group may be only a fragment of its pathway.

reaction | equation | compartment | EC | gene rule | PMID
HSDx | L-Homoserine + Nicotinamide adenine dinucleotide <=> L-Aspartate 4-semialdehyde + H+ + Nicotinamide adenine dinucleotide - reduced | cytosol | 1.1.1.3 | EEI22323_1 | -
L-allo-Threonine Aldolase | L-Allo-threonine => Acetaldehyde + Glycine | cytosol | 4.1.2.5 | EEI22468_1 | -
Threonine aldolase | L-Threonine => Acetaldehyde + Glycine | cytosol | 4.1.2.5 | EEI22468_1 | -